Cardiolipin Biosynthesis CL(18:0/20:2(11Z,14Z)/18:0/18:0) (SMP0290403)

Organism: Mus musculus
Category: Metabolite Pathway / Metabolic

Summary
Cardiolipin (CL) is an important component of the inner mitochondrial membrane where it constitutes about 20% of the total lipid composition. It is essential for the optimal function of numerous enzymes that are involved in mitochondrial energy metabolism (Wikipedia). Cardiolipin biosynthesis occurs mainly in the mitochondria, but there also exists an alternative synthesis route for CDP-diacylglycerol that takes place in the endoplasmic reticulum. This second route may supplement this pathway. All membrane-localized enzymes are coloured dark green in the image. First, dihydroxyacetone phosphate (or glycerone phosphate) from glycolysis is used by the cytosolic enzyme glycerol-3-phosphate dehydrogenase [NAD(+)] to synthesize sn-glycerol 3-phosphate. Second, the mitochondrial outer membrane enzyme glycerol-3-phosphate acyltransferase esterifies an acyl-group to the sn-1 position of sn-glycerol 3-phosphate to form 1-acyl-sn-glycerol 3-phosphate (lysophosphatidic acid or LPA). Third, the enzyme 1-acyl-sn-glycerol-3-phosphate acyltransferase converts LPA into phosphatidic acid (PA or 1,2-diacyl-sn-glycerol 3-phosphate) by esterifying an acyl-group to the sn-2 position of the glycerol backbone. PA is then transferred to the inner mitochondrial membrane to continue cardiolipin synthesis. Fourth, magnesium-dependent phosphatidate cytidylyltransferase catalyzes the conversion of PA into CDP-diacylglycerol. Fifth, CDP-diacylglycerol--glycerol-3-phosphate 3-phosphatidyltransferase synthesizes phosphatidylglycerophosphate (PGP). Sixth, phosphatidylglycerophosphatase and protein-tyrosine phosphatase dephosphorylates PGP to form phosphatidylglycerol (PG). Last, cardiolipin synthase catalyzes the synthesis of cardiolipin by transferring a phosphatidyl group from a second CDP-diacylglycerol to PG. It requires a divalent metal cation cofactor.

Reactions among these elements
1. Dihydroxyacetone phosphate + NADH => Glycerol 3-phosphate + NAD; enzyme: Glycerol-3-phosphate dehydrogenase [NAD(+)], cytoplasmic (Gpd1)
2. LysoPA(18:0/0:0) + Eicosadienoyl-CoA => Coenzyme A + PA(18:0/20:2(11Z,14Z)); enzyme: 1-Acyl-sn-glycerol-3-phosphate acyltransferase epsilon

Proteins
Glycerol-3-phosphate dehydrogenase [NAD(+)], cytoplasmic (Gpd1, P13707); Glycerol-3-phosphate dehydrogenase [NAD(+)], cytoplasmic (Gpd1, Q5DTS5); 1-Acyl-sn-glycerol-3-phosphate acyltransferase epsilon (Agpat5, Q9D1E8); 1-acyl-sn-glycerol-3-phosphate acyltransferase epsilon (Agpat5, Q8CGN6); Phosphatidate cytidylyltransferase 2 (Cds2, Q99L43); Phosphatidate cytidylyltransferase 2 (Cds2, Q6NSU1); CDP-diacylglycerol--glycerol-3-phosphate 3-phosphatidyltransferase, mitochondrial (Pgs1, Q8BHF7); CDP-diacylglycerol--glycerol-3-phosphate 3-phosphatidyltransferase, mitochondrial (Pgs1, Q8R4R7); Phosphatidylglycerophosphatase and protein-tyrosine phosphatase 1 (Ptpmt1, Q66GT5); Phosphatidylglycerophosphatase and protein-tyrosine phosphatase 1 (Ptpmt1, Q9D622); Glycerol-3-phosphate acyltransferase; Cardiolipin synthase

Genes in the diagram
Gpam, Crls1

Metabolites
CDP-DG(18:0/18:0); Coenzyme A; Cytidine monophosphate; Cytidine triphosphate; Dihydroxyacetone phosphate; Eicosadienoyl-CoA; Glycerol 3-phosphate; Heptadecanoyl-CoA; Hydrogen Ion; LysoPA(18:0/0:0); NAD; NADH; PA(18:0/20:2(11Z,14Z)); PG(16:0/16:0); Phosphate; Pyrophosphate; Water

References
PMID 3027100, PMID 3755721, PMID 3015943, PMID 1721057, PMID 16682971, PMID 16141072